Metabolic pathways - Ixodes scapularis (black-legged tick) (part 2 of 4)
KEGG pathway isc01100
Organism: Ixodes scapularis (black-legged tick) (Eukaryotes > Animals > other Arthropods > Chelicerates)
Derived from the reference map by orthology, which does not show that the pathway is active here.

Lysine degradation, lysine => saccharopine => acetoacetyl-CoA (module M00032, partly present)
Step 3: L-2-Aminoadipate 6-semialdehyde <=> L-2-Aminoadipate. Reaction R03102 or R03103. No gene is listed for this step.
Step 4: L-2-Aminoadipate <=> 2-Oxoadipate. Reaction R01939. No gene is listed for this step.
Step 5: 2-Oxoadipate + Enzyme N6-(lipoyl)lysine => [Dihydrolipoyllysine-residue succinyltransferase] S-glutaryldihydrolipoyllysine. Reaction R01940 or R13166 then R13167. No gene is listed for this step.
Step 6: [Dihydrolipoyllysine-residue succinyltransferase] S-glutaryldihydrolipoyllysine => Glutaryl-CoA. Reaction R02571. No gene is listed for this step.
  Alternative to steps 5-6: 2-Oxoadipate <=> Glutaryl-CoA. 2-Oxoadipate + CoA + NAD+ <=> Glutaryl-CoA + CO2 + NADH + H+ (R01933, EC 1.2.1.-). Catalysed by dihydrolipoyl dehydrogenase: 120850418.
Step 7: New starting compound: Enzyme N6-(dihydrolipoyl)lysine <=> Enzyme N6-(lipoyl)lysine. Reaction R07618 (120850418), as in step 6 of module M00009.
Step 8: From the product of step 6: Glutaryl-CoA <=> Crotonoyl-CoA. Glutaryl-CoA + Electron-transferring flavoprotein <=> Crotonoyl-CoA + Reduced electron-transferring flavoprotein + CO2 (R02488, EC 1.3.8.6). Catalysed by glutaryl-CoA dehydrogenase: 8037630.
Step 9: Crotonoyl-CoA <=> (S)-3-Hydroxybutanoyl-CoA. Reaction R03026 (120848689, 8052272), as in step 26 of module M00087.
Step 10: (S)-3-Hydroxybutanoyl-CoA <=> Acetoacetyl-CoA. Reaction R01975 (120837788), as in step 27 of module M00087.

Leucine degradation, leucine => acetoacetate + acetyl-CoA (module M00036, partly present)
Step 1: L-Leucine <=> 4-Methyl-2-oxopentanoate. Reaction R01090. No gene is listed for this step.
Step 2: 4-Methyl-2-oxopentanoate + Enzyme N6-(lipoyl)lysine => [Dihydrolipoyllysine-residue (2-methylpropanoyl)transferase] S-(3-methylbutanoyl)dihydrolipoyllysine. 4-Methyl-2-oxopentanoate + Thiamin diphosphate <=> 3-Methyl-1-hydroxybutyl-ThPP + CO2 (R07601, EC 1.2.4.4). Catalysed by 2-oxoisovalerate dehydrogenase E1 component subunit beta: BckdhB (8053605). Then: 3-Methyl-1-hydroxybutyl-ThPP + Enzyme N6-(lipoyl)lysine <=> [Dihydrolipoyllysine-residue (2-methylpropanoyl)transferase] S-(3-methylbutanoyl)dihydrolipoyllysine + Thiamin diphosphate (R07602, EC 1.2.4.4). Catalysed by 2-oxoisovalerate dehydrogenase E1 component subunit beta: BckdhB.
Step 3: [Dihydrolipoyllysine-residue (2-methylpropanoyl)transferase] S-(3-methylbutanoyl)dihydrolipoyllysine <=> 3-Methylbutanoyl-CoA + Enzyme N6-(dihydrolipoyl)lysine. Reaction R04097. No gene is listed for this step.
Step 4: Enzyme N6-(dihydrolipoyl)lysine <=> Enzyme N6-(lipoyl)lysine. Reaction R07618 (120850418), as in step 6 of module M00009.
Step 5: From the product of step 3: 3-Methylbutanoyl-CoA <=> 3-Methylcrotonyl-CoA. 3-Methylbutanoyl-CoA + FAD <=> 3-Methylcrotonyl-CoA + FADH2 (R04095, EC 1.3.8.4, 1.3.8.7). Catalysed by acyl-CoA dehydrogenase: Mcad; isovaleryl-CoA dehydrogenase: 8025471.
Step 6: 3-Methylcrotonyl-CoA <=> 3-Methylglutaconyl-CoA. ATP + 3-Methylcrotonyl-CoA + HCO3- <=> ADP + Orthophosphate + 3-Methylglutaconyl-CoA (R04138, EC 6.4.1.4). Catalysed by 3-methylcrotonyl-CoA carboxylase beta subunit: Mccc2 (115320469).
Step 7: 3-Methylglutaconyl-CoA <=> (S)-3-Hydroxy-3-methylglutaryl-CoA. (S)-3-Hydroxy-3-methylglutaryl-CoA <=> 3-Methylglutaconyl-CoA + H2O (R02085, EC 4.2.1.18). Catalysed by methylglutaconyl-CoA hydratase: 115322569.
Step 8: (S)-3-Hydroxy-3-methylglutaryl-CoA <=> Acetoacetate. (S)-3-Hydroxy-3-methylglutaryl-CoA <=> Acetyl-CoA + Acetoacetate (R01360, EC 4.1.3.4). Catalysed by hydroxymethylglutaryl-CoA lyase: 8043597.

Tryptophan metabolism, tryptophan => kynurenine => 2-aminomuconate (module M00038, partly present)
Step 1: L-Tryptophan <=> L-Formylkynurenine. L-Tryptophan + Oxygen <=> L-Formylkynurenine (R00678, EC 1.13.11.11). Catalysed by tryptophan 2,3-dioxygenase: vermilion (8027431).
Step 2: L-Formylkynurenine <=> L-Kynurenine. L-Formylkynurenine + H2O <=> Formate + L-Kynurenine (R01959, EC 3.5.1.9). Catalysed by arylformamidase: 8030759.
Step 3: L-Kynurenine <=> 3-Hydroxy-L-kynurenine. Reaction R01960. No gene is listed for this step.
Step 4: 3-Hydroxy-L-kynurenine <=> 3-Hydroxyanthranilate. Reaction R02668. No gene is listed for this step.
Step 5: 3-Hydroxyanthranilate <=> 2-Amino-3-carboxymuconate semialdehyde. Reaction R02665. No gene is listed for this step.
Step 6: 2-Amino-3-carboxymuconate semialdehyde <=> 2-Aminomuconate semialdehyde. 2-Amino-3-carboxymuconate semialdehyde <=> 2-Aminomuconate semialdehyde + CO2 (R04323, EC 4.1.1.45). Catalysed by aminocarboxymuconate-semialdehyde decarboxylase: 8052002.
Step 7: 2-Aminomuconate semialdehyde <=> 2-Aminomuconate. 2-Aminomuconate semialdehyde + NAD+ + H2O <=> 2-Aminomuconate + H+ + NADH (R03889, EC 1.2.1.32). Catalysed by aminomuconate-semialdehyde dehydrogenase: 8029894.

Tyrosine degradation, tyrosine => homogentisate (module M00044, partly present)
Step 1: L-Tyrosine <=> 3-(4-Hydroxyphenyl)pyruvate. L-Tyrosine + 2-Oxoglutarate <=> 3-(4-Hydroxyphenyl)pyruvate + L-Glutamate (R00734, EC 2.6.1.1, 2.6.1.5). Catalysed by tyrosine aminotransferase: Tat (8043208); aspartate aminotransferase, cytoplasmic: Got1 (8042981); aspartate aminotransferase, mitochondrial: Got2 (115312880).
Step 2: 3-(4-Hydroxyphenyl)pyruvate <=> Homogentisate. 3-(4-Hydroxyphenyl)pyruvate + Oxygen <=> Homogentisate + CO2 (R02521, EC 1.13.11.27). Catalysed by 4-hydroxyphenylpyruvate dioxygenase: 121832879, 8029117.
Step 3: Homogentisate <=> 4-Maleylacetoacetate. Homogentisate + Oxygen <=> 4-Maleylacetoacetate (R02519, EC 1.13.11.5). Catalysed by homogentisate 1,2-dioxygenase: hgo (8024919).
Step 4: 4-Maleylacetoacetate <=> 4-Fumarylacetoacetate. Reaction R03181. No gene is listed for this step.
Step 5: 4-Fumarylacetoacetate <=> Acetoacetate + Fumarate. Acetoacetate + Fumarate <=> 4-Fumarylacetoacetate + H2O (R01364, EC 3.7.1.2). Catalysed by fumarylacetoacetase: Faa (8034033).

beta-Oxidation, peroxisome, VLCFA (module M00861, partly present)
Step 1: (6Z,9Z,12Z,15Z,18Z,21Z)-Tetracosahexaenoyl-CoA => (2E,6Z,9Z,12Z,15Z,18Z,21Z)-Tetracosaheptaenoyl-CoA. (6Z,9Z,12Z,15Z,18Z,21Z)-Tetracosahexaenoyl-CoA + Oxygen <=> (2E,6Z,9Z,12Z,15Z,18Z,21Z)-Tetracosaheptaenoyl-CoA + Hydrogen peroxide (R07934, EC 1.3.3.6). Catalysed by acyl-CoA oxidase: ACOX1, 8040126.
Step 2: (2E,6Z,9Z,12Z,15Z,18Z,21Z)-Tetracosaheptaenoyl-CoA => (3R,6Z,9Z,12Z,15Z,18Z,21Z)-3-Hydroxytetracosahexaenoyl-CoA. Reaction R07935. No gene is listed for this step.
Step 3: (3R,6Z,9Z,12Z,15Z,18Z,21Z)-3-Hydroxytetracosahexaenoyl-CoA => (6Z,9Z,12Z,15Z,18Z,21Z)-3-Oxotetracosahexaenoyl-CoA. Reaction R07936. No gene is listed for this step.
Step 4: (6Z,9Z,12Z,15Z,18Z,21Z)-3-Oxotetracosahexaenoyl-CoA => (4Z,7Z,10Z,13Z,16Z,19Z)-Docosahexaenoyl-CoA. (4Z,7Z,10Z,13Z,16Z,19Z)-Docosahexaenoyl-CoA + Acetyl-CoA <=> CoA + (6Z,9Z,12Z,15Z,18Z,21Z)-3-Oxotetracosahexaenoyl-CoA (R07937, EC 2.3.1.176). Catalysed by sterol carrier protein 2: 8040322.
Step 5: New starting compound: (6Z,9Z,12Z,15Z,18Z)-Tetracosapentaenoyl-CoA => (2E,6Z,9Z,12Z,15Z,18Z)-Tetracosahexaenoyl-CoA. (6Z,9Z,12Z,15Z,18Z)-Tetracosapentaenoyl-CoA + Oxygen <=> (2E,6Z,9Z,12Z,15Z,18Z)-Tetracosahexaenoyl-CoA + Hydrogen peroxide (R07950, EC 1.3.3.6). Catalysed by acyl-CoA oxidase: ACOX1, 8040126.
Step 6: (2E,6Z,9Z,12Z,15Z,18Z)-Tetracosahexaenoyl-CoA => (3R,6Z,9Z,12Z,15Z,18Z)-3-Hydroxytetracosapentaenoyl-CoA. Reaction R07951. No gene is listed for this step.
Step 7: (3R,6Z,9Z,12Z,15Z,18Z)-3-Hydroxytetracosapentaenoyl-CoA => (6Z,9Z,12Z,15Z,18Z)-3-Oxotetracosapentaenoyl-CoA. Reaction R07952. No gene is listed for this step.
Step 8: (6Z,9Z,12Z,15Z,18Z)-3-Oxotetracosapentaenoyl-CoA => (4Z,7Z,10Z,13Z,16Z)-Docosapentaenoyl-CoA. (4Z,7Z,10Z,13Z,16Z)-Docosapentaenoyl-CoA + Acetyl-CoA <=> CoA + (6Z,9Z,12Z,15Z,18Z)-3-Oxotetracosapentaenoyl-CoA (R07953, EC 2.3.1.176). Catalysed by sterol carrier protein 2: 8040322.

Pyrimidine deoxyribonucleotide biosynthesis, UDP => dTTP (module M00938, partly present)
Step 1: UDP <=> dUDP. Reaction R02018 (RnrL, RnrS), as in step 7 of module M00053.
Step 2: dUDP <=> dUTP. Reaction R02331 (115323850, 121835572, awd), as in step 8 of module M00053.
Step 3: dUTP <=> dUMP. Reaction R02100. No gene is listed for this step.
Step 4: dUMP <=> dTMP. dUMP + 5,10-Methylenetetrahydrofolate <=> Dihydrofolate + dTMP (R02101, EC 2.1.1.45). Catalysed by thymidylate synthase: 8025720.
Step 5: dTMP <=> dTDP. Reaction R02094. No gene is listed for this step.
Step 6: dTDP <=> dTTP. ATP + dTDP <=> ADP + dTTP (R02093, EC 2.7.4.6). Catalysed by nucleoside-diphosphate kinase: 115323850, 121835572, awd.

Adenine ribonucleotide degradation, AMP => Urate (module M00958, partly present)
Step 1: AMP <=> IMP. AMP + H2O <=> IMP + Ammonia (R00181, EC 3.5.4.6). Catalysed by AMP deaminase: 8032975.
Step 2: IMP <=> Inosine. IMP + H2O <=> Inosine + Orthophosphate (R01126, EC 3.1.3.5). Catalysed by 5'-nucleotidase: 8023329, 8027181, 8051813.
Step 3: From the substrate of step 1: AMP <=> Adenosine. AMP + H2O <=> Adenosine + Orthophosphate (R00183, EC 3.1.3.5). Catalysed by 5'-nucleotidase: 8023329, 8027181, 8051813.
Step 4: Adenosine <=> Inosine. Reaction R01560. No gene is listed for this step.
Step 5: Inosine <=> Hypoxanthine. Inosine + Orthophosphate <=> Hypoxanthine + alpha-D-Ribose 1-phosphate (R01863, EC 2.4.2.1). Catalysed by purine-nucleoside phosphorylase: 8043558.
Step 6: Hypoxanthine <=> Xanthine. Reaction R01768 or R01769. No gene is listed for this step.
Step 7: Xanthine <=> Urate. Reaction R02103 or R02107. No gene is listed for this step.

Adenine ribonucleotide biosynthesis, IMP => ADP,ATP (module M00049, partly present)
Step 1: IMP <=> N6-(1,2-Dicarboxyethyl)-AMP. Reaction R01135. No gene is listed for this step.
Step 2: N6-(1,2-Dicarboxyethyl)-AMP <=> AMP. N6-(1,2-Dicarboxyethyl)-AMP <=> Fumarate + AMP (R01083, EC 4.3.2.2). Catalysed by adenylosuccinate lyase: Adsl.
Step 3: AMP <=> ADP. ATP + AMP <=> 2 ADP (R00127, EC 2.7.4.3). Catalysed by adenylate kinase: 8029211; adenylate kinase: 8036787.
Step 4: ADP <=> ATP. ATP + NDP <=> ADP + Nucleoside triphosphate (R00331, EC 2.7.4.6). Catalysed by nucleoside-diphosphate kinase: 115323850, 121835572, awd.

Inositol phosphate metabolism, PI=> PIP2 => Ins(1,4,5)P3 => Ins(1,3,4,5)P4 (module M00130, partly present)
Step 1: 1-Phosphatidyl-D-myo-inositol <=> 1-Phosphatidyl-1D-myo-inositol 4-phosphate. ATP + 1-Phosphatidyl-D-myo-inositol <=> ADP + 1-Phosphatidyl-1D-myo-inositol 4-phosphate (R03361, EC 2.7.1.67). Catalysed by phosphatidylinositol 4-kinase A: Pi4KIIIalpha (115323620); phosphatidylinositol 4-kinase type 2: Pi4KIIalpha (8024154); phosphatidylinositol 4-kinase B: fwd (8035929).
Step 2: 1-Phosphatidyl-1D-myo-inositol 4-phosphate <=> 1-Phosphatidyl-D-myo-inositol 4,5-bisphosphate. ATP + 1-Phosphatidyl-1D-myo-inositol 4-phosphate <=> ADP + 1-Phosphatidyl-D-myo-inositol 4,5-bisphosphate (R03469, EC 2.7.1.68). Catalysed by 1-phosphatidylinositol-4-phosphate 5-kinase: 8037877.
Step 3: 1-Phosphatidyl-D-myo-inositol 4,5-bisphosphate <=> D-myo-Inositol 1,4,5-trisphosphate. 1-Phosphatidyl-D-myo-inositol 4,5-bisphosphate + H2O <=> D-myo-Inositol 1,4,5-trisphosphate + 1,2-Diacyl-sn-glycerol (R03435, EC 3.1.4.11). Catalysed by phosphatidylinositol phospholipase C, gamma-1: sl (8024678); phosphatidylinositol phospholipase C, beta: norpA (8025439), Plc21C (8025440).
Step 4: D-myo-Inositol 1,4,5-trisphosphate <=> 1D-myo-Inositol 1,3,4,5-tetrakisphosphate. Reaction R03433. No gene is listed for this step.

Histidine degradation, histidine => N-formiminoglutamate => glutamate (module M00045, partly present)
Step 1: L-Histidine <=> Urocanate. L-Histidine <=> Urocanate + Ammonia (R01168, EC 4.3.1.3). Catalysed by histidine ammonia-lyase: 8038799.
Step 2: Urocanate <=> 4-Imidazolone-5-propanoate. 4-Imidazolone-5-propanoate <=> Urocanate + H2O (R02914, EC 4.2.1.49). Catalysed by urocanate hydratase: 8035630.
Step 3: 4-Imidazolone-5-propanoate <=> N-Formimino-L-glutamate. Reaction R02288. No gene is listed for this step.
Step 4: N-Formimino-L-glutamate <=> N-Formyl-L-glutamate. Reaction R02286. No gene is listed for this step.
Step 5: N-Formyl-L-glutamate <=> L-Glutamate. Reaction R00525. No gene is listed for this step.
  Alternative to steps 4-5: N-Formimino-L-glutamate <=> L-Glutamate. 5-Formiminotetrahydrofolate + L-Glutamate <=> Tetrahydrofolate + N-Formimino-L-glutamate (R02287, EC 2.1.2.5). Catalysed by glutamate formiminotransferase / formiminotetrahydrofolate cyclodeaminase: 120849053.

Glycine cleavage system (module M00621, partly present)
Step 1: Glycine + Lipoylprotein <=> [Protein]-S8-aminomethyldihydrolipoyllysine + CO2 (R03425, EC 1.4.4.2). Catalysed by glycine cleavage system P protein (glycine dehydrogenase): 8052380.
Step 2: [Protein]-S8-aminomethyldihydrolipoyllysine + Tetrahydrofolate <=> Dihydrolipoylprotein + 5,10-Methylenetetrahydrofolate + Ammonia. Reaction R04125. No gene is listed for this step.
Step 3: Dihydrolipoylprotein <=> Lipoylprotein. Dihydrolipoylprotein + NAD+ <=> Lipoylprotein + NADH + H+ (R03815, EC 1.8.1.4). Catalysed by dihydrolipoyl dehydrogenase: 120850418.
Step 4: From the substrate of step 2: Glycine + Tetrahydrofolate <=> Ammonia + 5,10-Methylenetetrahydrofolate. Glycine + Tetrahydrofolate + NAD+ <=> 5,10-Methylenetetrahydrofolate + Ammonia + CO2 + NADH + H+ (R01221, EC 1.4.1.27). Catalysed by glycine cleavage system P protein (glycine dehydrogenase): 8052380; dihydrolipoyl dehydrogenase: 120850418.

Methionine degradation (module M00035, partly present)
Step 1: L-Methionine <=> S-Adenosyl-L-methionine. Orthophosphate + Diphosphate + S-Adenosyl-L-methionine <=> ATP + L-Methionine + H2O (R00177, EC 2.5.1.6). Catalysed by S-adenosylmethionine synthetase: Sam-S (8029923), 8041891.
Step 2: S-Adenosyl-L-methionine <=> S-Adenosyl-L-homocysteine. Reaction R04858. No gene is listed for this step.
Step 3: S-Adenosyl-L-homocysteine <=> L-Homocysteine. S-Adenosyl-L-homocysteine + H2O <=> Adenosine + L-Homocysteine (R00192, EC 3.13.2.1). Catalysed by adenosylhomocysteinase: Ahcy (8024680).
Step 4: L-Serine + L-Homocysteine <=> L-Cystathionine. Reaction R01290. No gene is listed for this step.

Polyamine biosynthesis, arginine => agmatine => putrescine => spermidine (module M00133, partly present)
Step 1: L-Arginine <=> Agmatine. Reaction R00566. No gene is listed for this step.
Step 2: Agmatine <=> Putrescine. Reaction R01157. No gene is listed for this step.
Step 3: New starting compound: S-Adenosyl-L-methionine <=> S-Adenosylmethioninamine. S-Adenosyl-L-methionine + H+ <=> S-Adenosylmethioninamine + CO2 (R00178, EC 4.1.1.50). Catalysed by S-adenosylmethionine decarboxylase: SamDC (8051193).
Step 4: S-Adenosylmethioninamine + Putrescine <=> Spermidine. S-Adenosylmethioninamine + Putrescine <=> 5'-Methylthioadenosine + Spermidine (R01920, EC 2.5.1.16). Catalysed by spermidine synthase: SpdS (8053011).

Glycosaminoglycan biosynthesis, chondroitin sulfate backbone (module M00058, partly present)
Step 1: (Gal)2 (GlcA)1 (Xyl)1 (Ser)1 <=> (Gal)2 (GalNAc)1 (GlcA)1 (Xyl)1 (Ser)1. Reaction R05929. No gene is listed for this step.
Step 2: (Gal)2 (GalNAc)1 (GlcA)1 (Xyl)1 (Ser)1 <=> (Gal)2 (GalNAc)1 (GlcA)2 (Xyl)1 (Ser)1. UDP-D-glucuronate + G00158 <=> UDP + G00159 (R05931, EC 2.4.1.226). Catalysed by chondroitin sulfate synthase: 115308181.
Step 3: (Gal)2 (GalNAc)1 (GlcA)2 (Xyl)1 (Ser)1 <=> (Gal)2 (GalNAc)2 (GlcA)2 (Xyl)1 (Ser)1. UDP-N-acetyl-D-galactosamine + G00159 <=> UDP + G00160 (R05932, EC 2.4.1.175). Catalysed by chondroitin sulfate synthase: 115308181.

Phosphatidylethanolamine (PE) biosynthesis, ethanolamine => PE (module M00092, partly present)
Step 1: Ethanolamine <=> Ethanolamine phosphate. Reaction R01468. No gene is listed for this step.
Step 2: Ethanolamine phosphate <=> CDP-ethanolamine. CTP + Ethanolamine phosphate <=> Diphosphate + CDP-ethanolamine (R02038, EC 2.7.7.14). Catalysed by ethanolamine-phosphate cytidylyltransferase: Pect (8041206).
Step 3: CDP-ethanolamine <=> Phosphatidylethanolamine. CDP-ethanolamine + 1,2-Diacyl-sn-glycerol <=> CMP + Phosphatidylethanolamine (R02057, EC 2.7.8.1). Catalysed by ethanolaminephosphotransferase: 8031077.

Ceramide biosynthesis (module M00094, partly present)
Step 1: Palmitoyl-CoA + L-Serine <=> 3-Dehydrosphinganine. Palmitoyl-CoA + L-Serine <=> 3-Dehydrosphinganine + CoA + CO2 (R01281, EC 2.3.1.50). Catalysed by serine palmitoyltransferase: lace (8041604).
Step 2: 3-Dehydrosphinganine <=> Sphinganine. Reaction R02978. No gene is listed for this step.
Step 3: Sphinganine <=> Dihydroceramide. Acyl-CoA + Sphinganine <=> CoA + Dihydroceramide (R06517, EC 2.3.1.291). Catalysed by sphingoid base N-palmitoyltransferase: 8051766.
Step 4: Dihydroceramide <=> N-Acylsphingosine. Reaction R06519. No gene is listed for this step.

Guanine ribonucleotide degradation, GMP => Urate (module M00959, partly present)
Step 1: GMP <=> Guanosine. GMP + H2O <=> Guanosine + Orthophosphate (R01227, EC 3.1.3.5). Catalysed by 5'-nucleotidase: 8023329, 8027181, 8051813.
Step 2: Guanosine <=> Guanine. Guanosine + Orthophosphate <=> Guanine + alpha-D-Ribose 1-phosphate (R02147, EC 2.4.2.1). Catalysed by purine-nucleoside phosphorylase: 8043558.
Step 3: Guanine <=> Xanthine. Reaction R01676. No gene is listed for this step.
Step 4: Xanthine <=> Urate. Reaction R02103 or R02107. No gene is listed for this step.

Betaine metabolism, animals, betaine => glycine (module M00974, partly present)
Step 1: Betaine <=> N,N-Dimethylglycine. Betaine + L-Homocysteine <=> N,N-Dimethylglycine + L-Methionine (R02821, EC 2.1.1.5). Catalysed by betaine-homocysteine S-methyltransferase: 8023777.
Step 2: N,N-Dimethylglycine <=> Sarcosine. Reaction R01565. No gene is listed for this step.
Step 3: Sarcosine <=> Glycine. Sarcosine + Tetrahydrofolate + Electron-transferring flavoprotein <=> Glycine + 5,10-Methylenetetrahydrofolate + Reduced electron-transferring flavoprotein (R00611, EC 1.5.8.3). Catalysed by sarcosine dehydrogenase: 8034007, 8036170.

UDP-Xyl/L-Ara biosynthesis, UDP-Glc => UDP-Xyl => UDP-L-Ala (module M00997, partly present)
Step 1: UDP-glucose <=> UDP-glucuronate. UDP-glucose + H2O + 2 NAD+ <=> UDP-glucuronate + 2 NADH + 2 H+ (R00286, EC 1.1.1.22). Catalysed by UDPglucose 6-dehydrogenase: sgl (115312009).
Step 2: UDP-glucuronate <=> UDP-D-xylose. UDP-glucuronate <=> UDP-D-xylose + CO2 (R01384, EC 4.1.1.35). Catalysed by UDP-glucuronate decarboxylase: 120838195.
Step 3: UDP-D-xylose <=> UDP-L-arabinose. Reaction R01473. No gene is listed for this step.

GPI-anchor remodeling (module M00983, partly present)
Step 1: C22970 <=> C22971. Reaction R13398. No gene is listed for this step.
Step 2: C22971 <=> C22963. C22971 + H2O <=> C22963 + Ethanolamine phosphate (R13399, EC 3.1.-.-). Catalysed by ethanolamine phosphate phosphodiesterase: PGAP5 (8024871).
Step 3: C22963 <=> C22964. Reaction R13394. No gene is listed for this step.
Step 4: C22964 <=> C22965. C22964 + Stearoyl-CoA <=> C22965 + CoA (R13396, EC 2.3.1.-). Catalysed by post-GPI attachment to proteins factor 2: 8041118.

Molting hormone biosynthesis, insects, 2,22,25-trideoxyecdysone => ecdysone => 20-hydroxyecdysone (module M01013, partly present)
Step 1: 2,22,25-Trideoxyecdysone <=> 2,22-Dideoxyecdysone. Reaction R08133. No gene is listed for this step.
Step 2: 2,22-Dideoxyecdysone <=> 2-Deoxyecdysone. 2,22-Dideoxyecdysone + Oxygen + 2 Reduced adrenal ferredoxin + 2 H+ <=> 2-Deoxyecdysone + 2 Oxidized adrenal ferredoxin + H2O (R08134, EC 1.14.15.44). Catalysed by 3-dehydro-2,22-dideoxyecdysone 22-hydroxylase: 8036952.
Step 3: 2-Deoxyecdysone <=> Ecdysone. Reaction R08135. No gene is listed for this step.
Step 4: Ecdysone <=> 20-Hydroxyecdysone. Ecdysone + Reduced acceptor + Oxygen <=> 20-Hydroxyecdysone + Acceptor + H2O (R02374, EC 1.14.99.22). Catalysed by ecdysone 20-monooxygenase: 8035926.

GDP-Man biosynthesis, Man => GDP-Man (module M01015, partly present)
Step 1: D-Mannose <=> D-Mannose 6-phosphate. ATP + D-Mannose <=> ADP + D-Mannose 6-phosphate (R01326, EC 2.7.1.1). Catalysed by hexokinase: Hex-A, 115319083, 121836698.
Step 2: D-Mannose 6-phosphate <=> D-Mannose 1-phosphate. Reaction R01818. No gene is listed for this step.
Step 3: D-Mannose 1-phosphate <=> GDP-mannose. GTP + D-Mannose 1-phosphate <=> Diphosphate + GDP-mannose (R00885, EC 2.7.7.13). Catalysed by mannose-1-phosphate guanylyltransferase: Gmppb (8032596), Gmppa (8043805).

Further reactions
  3alpha,7alpha,12alpha-Trihydroxy-5beta-24-oxocholestanoyl-CoA <=> Choloyl-CoA. Propanoyl-CoA + Choloyl-CoA <=> CoA + 3alpha,7alpha,12alpha-Trihydroxy-5beta-24-oxocholestanoyl-CoA (R03719, EC 2.3.1.176). Catalysed by sterol carrier protein 2: 8040322.
  3alpha,7alpha-Dihydroxy-5beta-24-oxocholestanoyl-CoA <=> Chenodeoxycholoyl-CoA. Propanoyl-CoA + Chenodeoxycholoyl-CoA <=> CoA + 3alpha,7alpha-Dihydroxy-5beta-24-oxocholestanoyl-CoA (R04811, EC 2.3.1.176). Catalysed by sterol carrier protein 2: 8040322.
  Acetyl-CoA <=> Malonyl-CoA. ATP + Acetyl-CoA + HCO3- <=> ADP + Orthophosphate + Malonyl-CoA (R00742, EC 6.4.1.2). Catalysed by acetyl-CoA carboxylase / biotin carboxylase 1: ACC (8038327).
  3-Hydroxypropionyl-CoA <=> Propenoyl-CoA. 3-Hydroxypropionyl-CoA <=> Propenoyl-CoA + H2O (R03045, EC 4.2.1.17). Catalysed by enoyl-CoA hydratase / long-chain 3-hydroxyacyl-CoA dehydrogenase: 120848689, 8052272.
  Propanoyl-CoA <=> (S)-Methylmalonyl-CoA. ATP + Propanoyl-CoA + HCO3- <=> ADP + Orthophosphate + (S)-Methylmalonyl-CoA (R01859, EC 6.4.1.3). Catalysed by propionyl-CoA carboxylase beta subunit: 8037842.
  (R)-Methylmalonyl-CoA <=> Succinyl-CoA (R00833, EC 5.4.99.2). Catalysed by methylmalonyl-CoA mutase: 115324244.
  OPC8-CoA <=> trans-2-Enoyl-OPC8-CoA. OPC8-CoA + FAD <=> trans-2-Enoyl-OPC8-CoA + FADH2 (R07888, EC 1.3.3.6). Catalysed by acyl-CoA oxidase: ACOX1, 8040126.
  OPC6-CoA <=> trans-2-Enoyl-OPC6-CoA. OPC6-CoA + FAD <=> trans-2-Enoyl-OPC6-CoA + FADH2 (R07892, EC 1.3.3.6). Catalysed by acyl-CoA oxidase: ACOX1, 8040126.
  OPC4-CoA <=> trans-2-Enoyl-OPC4-CoA. OPC4-CoA + FAD <=> trans-2-Enoyl-OPC4-CoA + FADH2 (R07896, EC 1.3.3.6). Catalysed by acyl-CoA oxidase: ACOX1, 8040126.
  Dolichyl phosphate <=> N-Acetyl-D-glucosaminyldiphosphodolichol. UDP-N-acetyl-alpha-D-glucosamine + Dolichyl phosphate <=> UMP + N-Acetyl-D-glucosaminyldiphosphodolichol (R05969, EC 2.7.8.15). Catalysed by UDP-N-acetylglucosamine--dolichyl-phosphate N-acetylglucosaminephosphotransferase: Alg7 (115318922).
  N-Acetyl-D-glucosaminyldiphosphodolichol <=> N,N'-Chitobiosyldiphosphodolichol. UDP-N-acetyl-D-glucosamine + N-Acetyl-D-glucosaminyldiphosphodolichol <=> UDP + N,N'-Chitobiosyldiphosphodolichol (R05970, EC 2.4.1.141). Catalysed by beta-1,4-N-acetylglucosaminyltransferase: Alg14 (8035557).
  (GlcNAc)2 (Man)7 (PP-Dol)1 <=> (GlcNAc)2 (Man)8 (PP-Dol)1. Dolichyl phosphate D-mannose + G10596 <=> Dolichyl phosphate + G10597 (R06260, EC 2.4.1.260). Catalysed by alpha-1,6-mannosyltransferase: Alg12 (8037712).
  Pyruvate <=> Oxaloacetate. ATP + Pyruvate + HCO3- <=> ADP + Orthophosphate + Oxaloacetate (R00344, EC 6.4.1.1). Catalysed by pyruvate carboxylase: PCB (115329521).
  Citrate <=> Acetyl-CoA. ATP + Citrate + CoA <=> ADP + Orthophosphate + Acetyl-CoA + Oxaloacetate (R00352, EC 2.3.3.8). Catalysed by ATP citrate (pro-S)-lyase: ATPCL (8035281).
  2-Oxoglutarate <=> L-Glutamate. L-Glutamate + NADP+ + H2O <=> 2-Oxoglutarate + Ammonia + NADPH + H+ (R00248, EC 1.4.1.3). Catalysed by glutamate dehydrogenase (NAD(P)+): Gdh (8024453).
  D-Erythrose 4-phosphate + Glycerone phosphate <=> Sedoheptulose 1,7-bisphosphate. Sedoheptulose 1,7-bisphosphate <=> Glycerone phosphate + D-Erythrose 4-phosphate (R01829, EC 4.1.2.13). Catalysed by fructose-bisphosphate aldolase, class I: Ald1.
  4-Methylthio-2-oxobutanoic acid <=> L-Methionine. 4-Methylthio-2-oxobutanoic acid + L-Glutamate <=> L-Methionine + 2-Oxoglutarate (R07396, EC 2.6.1.5). Catalysed by tyrosine aminotransferase: Tat.
  (R)-Mevalonate <=> (R)-5-Phosphomevalonate. ATP + (R)-Mevalonate <=> ADP + (R)-5-Phosphomevalonate (R02245, EC 2.7.1.36). Catalysed by mevalonate kinase: 8053026.
  Dolichyl phosphate D-mannose + [Protein]-L-serine <=> (Man)1 (Ser/Thr)1. Dolichyl phosphate D-mannose + [Protein]-L-serine <=> Dolichyl phosphate + G13027 (R07620, EC 2.4.1.109). Catalysed by dolichyl-phosphate-mannose-protein mannosyltransferase: twisted (8043485).
  (GalNAc)1 (GlcA)1 (GlcNAc)1 (Man)1 (Rib-ol)2 (Xyl)1 (P)3 (Ser/Thr)1 <=> (GalNAc)1 (GlcA)1 (GlcNAc)1 (Man)1 (Rib-ol)2 (Xyl)2 (P)3 (Ser/Thr)1. G13096 + UDP-D-xylose <=> G13097 + UDP (R12297, EC 2.4.2.-). Catalysed by glycosyltransferase-like protein LARGE: 8024924.
  (GalNAc)1 (GlcA)1 (GlcNAc)1 (Man)1 (Rib-ol)2 (Xyl)2 (P)3 (Ser/Thr)1 <=> (GalNAc)1 (GlcA)2 (GlcNAc)1 (Man)1 (Rib-ol)2 (Xyl)2 (P)3 (Ser/Thr)1. G13097 + UDP-D-glucuronate <=> G13098 + UDP (R12298, EC 2.4.1.-). Catalysed by glycosyltransferase-like protein LARGE: 8024924.
  L-Glutamate <=> L-Glutamyl-tRNA(Glu). tRNA(Glu) + L-Glutamate + ATP <=> L-Glutamyl-tRNA(Glu) + Diphosphate + AMP (R05578, EC 6.1.1.17). Catalysed by bifunctional glutamyl/prolyl-tRNA synthetase: GluProRS (8053034).
  FMN <=> FAD. ATP + FMN <=> Diphosphate + FAD (R00161, EC 2.7.7.2). Catalysed by FAD synthetase: 8042217.
  1-Phosphatidyl-D-myo-inositol <=> (GlcNAc)1 (Ino-P)1. UDP-N-acetyl-D-glucosamine + 1-Phosphatidyl-D-myo-inositol <=> UDP + G00143 (R05916, EC 2.4.1.198). Catalysed by phosphatidylinositol N-acetylglucosaminyltransferase subunit A: PIG-A (8034181).
  (GlcN)1 (Ino(acyl)-P)1 (Man)2 <=> (GlcN)1 (Ino(acyl)-P)1 (Man)2 (EtN)1 (P)1. G13128 + Phosphatidylethanolamine <=> G00148 + 1,2-Diacyl-sn-glycerol (R12351, EC 2.7.-.-). Catalysed by GPI ethanolamine phosphate transferase 1: PIG-N (8028039).
  3-Dehydro-L-gulonate <=> L-Xylulose. 3-Dehydro-L-gulonate <=> L-Xylulose + CO2 (R01905, EC 4.1.1.34). Catalysed by dehydro-L-gulonate decarboxylase: 8036190.
  L-Xylulose <=> Xylitol. Xylitol + NADP+ <=> L-Xylulose + NADPH + H+ (R01904, EC 1.1.1.10). Catalysed by L-xylulose reductase: 120848560, 8034553.
  (GlcA)2 (GlcN)1 (GlcNAc)1 (S)2 <=> (GlcA)2 (GlcNAc)2 (S)2. Acetyl-CoA + G13037 <=> CoA + G13038 (R07815, EC 2.3.1.78). Catalysed by heparan-alpha-glucosaminide N-acetyltransferase: Hgsnat (8024755).
  5-Carboxy-2-pentenoyl-CoA <=> (3S)-3-Hydroxyadipyl-CoA. 5-Carboxy-2-pentenoyl-CoA + H2O <=> (3S)-3-Hydroxyadipyl-CoA (R06942, EC 4.2.1.17). Catalysed by enoyl-CoA hydratase / long-chain 3-hydroxyacyl-CoA dehydrogenase: 120848689, 8052272.
  (3S)-3-Hydroxyadipyl-CoA <=> 3-Oxoadipyl-CoA. (3S)-3-Hydroxyadipyl-CoA + NAD+ <=> 3-Oxoadipyl-CoA + NADH + H+ (R06941, EC 1.1.1.35). Catalysed by 3-hydroxyacyl-CoA dehydrogenase: 120837788.
  Quinolinate <=> Nicotinate D-ribonucleotide. Nicotinate D-ribonucleotide + Diphosphate + CO2 <=> Quinolinate + 5-Phospho-alpha-D-ribose 1-diphosphate (R03348, EC 2.4.2.19). Catalysed by nicotinate-nucleotide pyrophosphorylase (carboxylating): 8052083.
  3-Methoxy-4-hydroxy-5-polyprenylbenzoate <=> 2-Polyprenyl-6-methoxyphenol. 3-Methoxy-4-hydroxy-5-polyprenylbenzoate <=> 2-Polyprenyl-6-methoxyphenol + CO2 (R08772, EC 4.1.1.130). Catalysed by 4-hydroxy-3-methoxy-5-polyprenylbenzoate decarboxylase: Coq4 (8042657).
  2-Polyprenyl-3-methyl-6-methoxy-1,4-benzoquinone <=> 2-Polyprenyl-3-methyl-5-hydroxy-6-methoxy-1,4-benzoquinone. 2-Polyprenyl-3-methyl-6-methoxy-1,4-benzoquinone + NADH + Oxygen <=> 2-Polyprenyl-3-methyl-5-hydroxy-6-methoxy-1,4-benzoquinone + NAD+ + H2O (R13408, EC 1.14.13.253). Catalysed by 3-demethoxyubiquinone 3-hydroxylase (NADH): Coq7 (120850197).
  Oxaloacetate <=> L-Aspartate. L-Aspartate + 2-Oxoglutarate <=> Oxaloacetate + L-Glutamate (R00355, EC 2.6.1.1). Catalysed by aspartate aminotransferase, cytoplasmic: Got1; aspartate aminotransferase, mitochondrial: Got2.
  Pyruvate <=> L-Alanine. L-Alanine + 2-Oxoglutarate <=> Pyruvate + L-Glutamate (R00258, EC 2.6.1.2). Catalysed by alanine transaminase: 8043074.
  Acetate <=> Acetyl-CoA. ATP + Acetate + CoA <=> AMP + Diphosphate + Acetyl-CoA (R00235, EC 6.2.1.1). Catalysed by acetyl-CoA synthetase: 8026642, AcCoAS (8027875).
  L-Gulonate <=> L-Gulono-1,4-lactone. L-Gulono-1,4-lactone + H2O <=> L-Gulonate (R02933, EC 3.1.1.17). Catalysed by gluconolactonase: 120843841.
  2-Oxo-3-hydroxy-4-phosphobutanoate <=> O-Phospho-4-hydroxy-L-threonine. O-Phospho-4-hydroxy-L-threonine + 2-Oxoglutarate <=> 2-Oxo-3-hydroxy-4-phosphobutanoate + L-Glutamate (R05085, EC 2.6.1.52). Catalysed by phosphoserine aminotransferase: 8034035.
  17alpha-Hydroxypregnenolone <=> 17alpha-Hydroxyprogesterone. 17alpha-Hydroxypregnenolone + NAD+ <=> 17alpha-Hydroxyprogesterone + NADH + H+ (R03327, EC 1.1.1.145, 5.3.3.1). Catalysed by 3beta-hydroxy-Delta5-steroid dehydrogenase / steroid Delta-isomerase: 8053025.
  2-trans,6-trans-Farnesal <=> Farnesoic acid. 2-trans,6-trans-Farnesal + NAD+ + H2O <=> Farnesoic acid + NADH + H+ (R08146, EC 1.2.1.3). Catalysed by aldehyde dehydrogenase (NAD+): Aldh (120847836).
  Pregnenolone <=> Progesterone. Pregnenolone + NAD+ <=> Progesterone + NADH + H+ (R02216, EC 1.1.1.145, 5.3.3.1). Catalysed by 3beta-hydroxy-Delta5-steroid dehydrogenase / steroid Delta-isomerase: 8053025.
  Dehydroepiandrosterone <=> Androstenedione. Dehydroepiandrosterone + NAD+ <=> Androstenedione + NADH + H+ (R01837, EC 1.1.1.145, 5.3.3.1). Catalysed by 3beta-hydroxy-Delta5-steroid dehydrogenase / steroid Delta-isomerase: 8053025.
  L-Glutamine <=> Carbamoyl phosphate. 2 ATP + L-Glutamine + HCO3- + H2O <=> 2 ADP + Orthophosphate + L-Glutamate + Carbamoyl phosphate (R00575, EC 6.3.5.5). Catalysed by carbamoyl-phosphate synthase / aspartate carbamoyltransferase / dihydroorotase: rudimentary (120850397).
  Carbamoyl phosphate <=> N-Carbamoyl-L-aspartate. Carbamoyl phosphate + L-Aspartate <=> Orthophosphate + N-Carbamoyl-L-aspartate (R01397, EC 2.1.3.2). Catalysed by carbamoyl-phosphate synthase / aspartate carbamoyltransferase / dihydroorotase: rudimentary.
  N-Carbamoyl-L-aspartate <=> (S)-Dihydroorotate. (S)-Dihydroorotate + H2O <=> N-Carbamoyl-L-aspartate (R01993, EC 3.5.2.3). Catalysed by carbamoyl-phosphate synthase / aspartate carbamoyltransferase / dihydroorotase: rudimentary.
  [Protein]-L-serine + UDP-N-acetyl-D-galactosamine <=> Tn antigen. UDP-N-acetyl-D-galactosamine + [Protein]-L-serine <=> UDP + Tn antigen (R05907, EC 2.4.1.41). Catalysed by polypeptide N-acetylgalactosaminyltransferase: 120838742, 121838089, 8026600, 8029078, 8051883.
